761_or_mb1_mdr_rdr_dp_mb2_lib_bz_fix (JorgeAEP/JorgeEspejel_MasterThesis): Murein Recycling
Organism: an organism or community that the file does not name
35 reactions and 37 genes.
The model file names no subsystems; reactions are grouped by the subsystem or pathway that their identifiers have in BiGG, VMH, KEGG or MetaCyc, so a group may be only a fragment of its pathway.

1. L-alanyl-gamma-L-glutamate peptidase, EC 3.4.13.18
   L-alanine-L-glutamate + H2O → L-Alanine + L-Glutamate  (cytosol)
   Genes: CMKDEE_00529 or CMKDEE_01147

2. Murein D,D-endopeptidase (murein3px4p) (periplasm)
   H2O + Two disacharide linked murein units, tripeptide crosslinked tetrapeptide (A2pm->D-ala) (middle of chain) → Two linked disacharide tetrapeptide and tripeptide murein units (uncrosslinked, middle of chain)  (periplasm)
   Genes: CMKDEE_01288 or CMKDEE_01910 or CMKDEE_02800 or CMKDEE_02924 or CMKDEE_03568

3. Murein lytic transglycosylase (murein4p3p) (periplasm)
   Two linked disacharide tetrapeptide and tripeptide murein units (uncrosslinked, middle of chain) → N-Acetyl-D-glucosamine(anhydrous)N-Acetylmuramyl-tripeptide + N-Acetyl-D-glucosamine(anhydrous)N-Acetylmuramyl-tetrapeptide  (periplasm)
   Genes: CMKDEE_02082 or CMKDEE_02695 or CMKDEE_02824 or CMKDEE_03084 or CMKDEE_03112 or CMKDEE_03346 or CMKDEE_04754

4. N-Acetyl-D-glucosamine(anhydrous)N-Acetylmuramyl-tripeptide amidase (periplasm)
   N-Acetyl-D-glucosamine(anhydrous)N-Acetylmuramyl-tripeptide + H2O → L-alanine-D-glutamate-meso-2,6-diaminoheptanedioate + N-Acetyl-D-glucosamine(anhydrous)N-Acetylmuramic acid  (periplasm)
   Genes: CMKDEE_00387

5. Tripeptide (LalaDgluMdap) transport via ABC system (periplasm)
   L-alanine-D-glutamate-meso-2,6-diaminoheptanedioate [periplasm] + ATP [cytosol] + H2O [cytosol] → L-alanine-D-glutamate-meso-2,6-diaminoheptanedioate [cytosol] + ADP [cytosol] + H+ [cytosol] + Phosphate [cytosol]
   Genes: CMKDEE_02832 or CMKDEE_02833 or CMKDEE_02834 or CMKDEE_02835 or (CMKDEE_01358 and CMKDEE_03971) or (CMKDEE_01752 and CMKDEE_03971) or (CMKDEE_02832 and CMKDEE_02833) or (CMKDEE_01752 and CMKDEE_01754 and CMKDEE_03971) or (CMKDEE_01752 and CMKDEE_03971 and CMKDEE_03974)

6. UDP-N-acetylmuramate:L-alanyl-gamma-D-glutamyl-meso-diaminopimelate ligase
   L-alanine-D-glutamate-meso-2,6-diaminoheptanedioate + ATP + UDP-N-acetylmuramate → ADP + H+ + Phosphate + UDP-N-acetylmuramoyl-L-alanyl-D-gamma-glutamyl-meso-2,6-diaminopimelate  (cytosol)
   Genes: CMKDEE_03579

7. GlcNAc-anhMurNAc transport in via proton symport (periplasm)
   N-Acetyl-D-glucosamine(anhydrous)N-Acetylmuramic acid [periplasm] + H+ [periplasm] → N-Acetyl-D-glucosamine(anhydrous)N-Acetylmuramic acid [cytosol] + H+ [cytosol]
   Genes: CMKDEE_04310

8. N-Acetyl-D-glucosamine(anhydrous)N-Acetylmuramyl beta -1,4-N-acetylglucosaminidase
   N-Acetyl-D-glucosamine(anhydrous)N-Acetylmuramic acid + H2O → N-Acetyl-D-glucosamine + 1,6-anhydrous-N-Acetylmuramate  (cytosol)
   Genes: CMKDEE_01018

9. N-acetylglucosamine kinase, EC 2.7.1.59
   N-Acetyl-D-glucosamine + ATP → N-Acetyl-D-glucosamine 6-phosphate + ADP + H+  (cytosol)
   Genes: CMKDEE_01737

10. 1,6-anhydrous-N-Acetylmuramate kinase
   1,6-anhydrous-N-Acetylmuramate + ATP + H2O → N-acetylmuramate 6-phosphate + ADP + H+  (cytosol)
   Genes: CMKDEE_03569

11. GlcNAc-anhMurNAc tripeptide transport in via proton symport (periplasm)
   N-Acetyl-D-glucosamine(anhydrous)N-Acetylmuramyl-tripeptide [periplasm] + H+ [periplasm] → N-Acetyl-D-glucosamine(anhydrous)N-Acetylmuramyl-tripeptide [cytosol] + H+ [cytosol]
   Genes: CMKDEE_04310

12. N-Acetyl-D-glucosamine(anhydrous)N-Acetylmuramyl-tripeptide amidase
   N-Acetyl-D-glucosamine(anhydrous)N-Acetylmuramyl-tripeptide + H2O → L-alanine-D-glutamate-meso-2,6-diaminoheptanedioate + N-Acetyl-D-glucosamine(anhydrous)N-Acetylmuramic acid  (cytosol)
   Genes: CMKDEE_03593

13. N-Acetyl-D-glucosamine(anhydrous)N-Acetylmuramyl-tripeptide beta -1,4-N-acetylglucosaminidase
   N-Acetyl-D-glucosamine(anhydrous)N-Acetylmuramyl-tripeptide + H2O → N-Acetyl-D-glucosamine + 1,6-anhydrous-N-Acetylmuramyl-tripeptide  (cytosol)
   Genes: CMKDEE_01018

14. Anhydrous-N-Acetylmuramyl-tripeptide amidase
   1,6-anhydrous-N-Acetylmuramyl-tripeptide + H2O → L-alanine-D-glutamate-meso-2,6-diaminoheptanedioate + 1,6-anhydrous-N-Acetylmuramate  (cytosol)
   Genes: CMKDEE_03593

15. N-Acetyl-D-glucosamine(anhydrous)N-Acetylmuramyl-tetrapeptide amidase (periplasm)
   N-Acetyl-D-glucosamine(anhydrous)N-Acetylmuramyl-tetrapeptide + H2O → L-alanine-D-glutamate-meso-2,6-diaminoheptanedioate-D-alanine + N-Acetyl-D-glucosamine(anhydrous)N-Acetylmuramic acid  (periplasm)
   Genes: CMKDEE_00387

16. Tetrapeptide L,D-carboxypeptidase (periplasm)
   L-alanine-D-glutamate-meso-2,6-diaminoheptanedioate-D-alanine + H2O → L-alanine-D-glutamate-meso-2,6-diaminoheptanedioate + D-Alanine  (periplasm)
   Genes: CMKDEE_01910

17. Tetrapeptide (LalaDgluMdapDala) transport via ABC system (periplasm)
   L-alanine-D-glutamate-meso-2,6-diaminoheptanedioate-D-alanine [periplasm] + ATP [cytosol] + H2O [cytosol] → L-alanine-D-glutamate-meso-2,6-diaminoheptanedioate-D-alanine [cytosol] + ADP [cytosol] + H+ [cytosol] + Phosphate [cytosol]
   Genes: CMKDEE_02832 or CMKDEE_02833 or CMKDEE_02834 or CMKDEE_02835 or (CMKDEE_01358 and CMKDEE_03971) or (CMKDEE_01752 and CMKDEE_03971) or (CMKDEE_02832 and CMKDEE_02833)

18. Tetrapeptide L,D-carboxypeptidase
   L-alanine-D-glutamate-meso-2,6-diaminoheptanedioate-D-alanine + H2O → L-alanine-D-glutamate-meso-2,6-diaminoheptanedioate + D-Alanine  (cytosol)
   Genes: CMKDEE_02107

19. UDP-N-acetylmuramate:L-alanyl-gamma-D-glutamyl-meso-diaminopimelate-D-alanine ligase
   L-alanine-D-glutamate-meso-2,6-diaminoheptanedioate-D-alanine + ATP + UDP-N-acetylmuramate → ADP + H+ + Phosphate + UDP-N-acetylmuramoyl-L-alanyl-D-gamma-glutamyl-meso-2,6-diaminopimelate-D-alanine  (cytosol)
   Genes: CMKDEE_03579

20. UDP-N-acetylmuramoyl-L-alanyl-D-gamma-glutamyl-meso-2,6-diaminopimelate-D-alanine L,D-carboxypeptidase
   H2O + UDP-N-acetylmuramoyl-L-alanyl-D-gamma-glutamyl-meso-2,6-diaminopimelate-D-alanine → D-Alanine + UDP-N-acetylmuramoyl-L-alanyl-D-gamma-glutamyl-meso-2,6-diaminopimelate  (cytosol)
   Genes: CMKDEE_02107

21. N-Acetyl-D-glucosamine(anhydrous)N-Acetylmuramyl-tetrapeptide L,D-carboxypeptidase (periplasmic)
   N-Acetyl-D-glucosamine(anhydrous)N-Acetylmuramyl-tetrapeptide + H2O → D-Alanine + N-Acetyl-D-glucosamine(anhydrous)N-Acetylmuramyl-tripeptide  (periplasm)
   Genes: CMKDEE_01910

22. GlcNAc-anhMurNAc tetrapeptide transport in via proton symport (periplasm)
   N-Acetyl-D-glucosamine(anhydrous)N-Acetylmuramyl-tetrapeptide [periplasm] + H+ [periplasm] → N-Acetyl-D-glucosamine(anhydrous)N-Acetylmuramyl-tetrapeptide [cytosol] + H+ [cytosol]
   Genes: CMKDEE_04310

23. N-Acetyl-D-glucosamine(anhydrous)N-Acetylmuramyl-tetrapeptide amidase
   N-Acetyl-D-glucosamine(anhydrous)N-Acetylmuramyl-tetrapeptide + H2O → L-alanine-D-glutamate-meso-2,6-diaminoheptanedioate-D-alanine + N-Acetyl-D-glucosamine(anhydrous)N-Acetylmuramic acid  (cytosol)
   Genes: CMKDEE_03593

24. N-Acetyl-D-glucosamine(anhydrous)N-Acetylmuramyl-tetrapeptide L,D-carboxypeptidase
   N-Acetyl-D-glucosamine(anhydrous)N-Acetylmuramyl-tetrapeptide + H2O → D-Alanine + N-Acetyl-D-glucosamine(anhydrous)N-Acetylmuramyl-tripeptide  (cytosol)
   Genes: CMKDEE_02107

25. N-Acetyl-D-glucosamine(anhydrous)N-Acetylmuramyl-tetrapeptide beta -1,4-N-acetylglucosaminidase
   N-Acetyl-D-glucosamine(anhydrous)N-Acetylmuramyl-tetrapeptide + H2O → N-Acetyl-D-glucosamine + 1,6-anhydrous-N-Acetylmuramyl-tetrapeptide  (cytosol)
   Genes: CMKDEE_01018

26. Anhydrous-N-Acetylmuramyl-tetrapeptide amidase
   1,6-anhydrous-N-Acetylmuramyl-tetrapeptide + H2O → L-alanine-D-glutamate-meso-2,6-diaminoheptanedioate-D-alanine + 1,6-anhydrous-N-Acetylmuramate  (cytosol)
   Genes: CMKDEE_03593

27. Anhydrous-N-Acetylmuramyl-tetrapeptide L,D-carboxypeptidase
   1,6-anhydrous-N-Acetylmuramyl-tetrapeptide + H2O → D-Alanine + 1,6-anhydrous-N-Acetylmuramyl-tripeptide  (cytosol)
   Genes: CMKDEE_02107

28. Murein D,D-endopeptidase (murein5px4p) (periplasm)
   H2O + Two disacharide linked murein units, pentapeptide crosslinked tetrapeptide (A2pm->D-ala) (middle of chain) → Two linked disacharide pentapeptide and tetrapeptide murein units (uncrosslinked, middle of chain)  (periplasm)
   Genes: CMKDEE_01288 or CMKDEE_01910 or CMKDEE_02800 or CMKDEE_02924 or CMKDEE_03568

29. Murein D,D-endopeptidase (murein4px4px4p) (periplasm)
   H2O + Three disacharide linked murein units (tetrapeptide crosslinked tetrapeptide (A2pm->D-ala) & tetrapeptide corsslinked tetrapeptide (A2pm->D-ala)) (middle of chain) → Three disacharide linked murein units (tetrapeptide crosslinked tetrapeptide (A2pm->D-ala), one uncrosslinked tetrapaptide) (middle of chain)  (periplasm)
   Genes: CMKDEE_01288 or CMKDEE_01910 or CMKDEE_02800 or CMKDEE_02924 or CMKDEE_03568

30. Murein lytic transglycosylase (murein4px4p4p) (periplasm)
   Three disacharide linked murein units (tetrapeptide crosslinked tetrapeptide (A2pm->D-ala), one uncrosslinked tetrapaptide) (middle of chain) → N-Acetyl-D-glucosamine(anhydrous)N-Acetylmuramyl-tetrapeptide + Two disacharide linked murein units, tetrapeptide corsslinked tetrapeptide (A2pm->D-ala) (middle of chain)  (periplasm)
   Genes: CMKDEE_02082 or CMKDEE_02695 or CMKDEE_02824 or CMKDEE_03084 or CMKDEE_03112 or CMKDEE_03346 or CMKDEE_04754

31. Murein D,D-endopeptidase (murein4px4p) (periplasm)
   H2O + Two disacharide linked murein units, tetrapeptide corsslinked tetrapeptide (A2pm->D-ala) (middle of chain) → Two linked disacharide tetrapeptide murein units (uncrosslinked, middle of chain)  (periplasm)
   Genes: CMKDEE_01288 or CMKDEE_01910 or CMKDEE_02800 or CMKDEE_02924 or CMKDEE_03568

32. Murein lytic transglycosylase (murein4p4p) (periplasm)
   Two linked disacharide tetrapeptide murein units (uncrosslinked, middle of chain) → 2 N-Acetyl-D-glucosamine(anhydrous)N-Acetylmuramyl-tetrapeptide  (periplasm)
   Genes: CMKDEE_02082 or CMKDEE_02695 or CMKDEE_02824 or CMKDEE_03084 or CMKDEE_03112 or CMKDEE_03346 or CMKDEE_04754

33. Murein L,D-endopeptidase (murein3px3p) (periplasm)
   H2O + Two disacharide linked murein units, tripeptide crosslinked tripeptide (A2pm->A2pm) (middle of chain) → Two linked disacharide tripeptide murein units (uncrosslinked, middle of chain)  (periplasm)
   Genes: CMKDEE_00055 or CMKDEE_00057 or CMKDEE_00311 or CMKDEE_02250 or CMKDEE_03625 or CMKDEE_04382

34. Murein lytic transglycosylase (murein3p3p) (periplasm)
   Two linked disacharide tripeptide murein units (uncrosslinked, middle of chain) → 2 N-Acetyl-D-glucosamine(anhydrous)N-Acetylmuramyl-tripeptide  (periplasm)
   Genes: CMKDEE_02082 or CMKDEE_02695 or CMKDEE_02824 or CMKDEE_03084 or CMKDEE_03112 or CMKDEE_03346 or CMKDEE_04754

35. Murein L,D-endopeptidase (murein5px3p) (periplasm)
   H2O + Two disacharide linked murein units, pentapeptide corsslinked tripeptide (A2pm->A2pm) (middle of chain) → Two linked disacharide pentapeptide and tripeptide murein units (uncrosslinked, middle of chain)  (periplasm)
   Genes: CMKDEE_00055 or CMKDEE_00057 or CMKDEE_00311 or CMKDEE_02250 or CMKDEE_03625 or CMKDEE_04382